AGORA2 Escherichia coli DEC2A: Pentose phosphate pathway
Organism: Escherichia coli DEC2A
30 reactions and 47 genes.

1. 5-dehydro-D-gluconate reductase, EC 1.1.1.69
   5-Dehydro-D-gluconate + proton + Nicotinamide adenine dinucleotide phosphate - reduced <=> D-gluconate + Nicotinamide adenine dinucleotide phosphate  (cytosol)
   Genes: BD68_RS22040 or WP_000998695.1

2. gluconokinase, EC 2.7.1.12
   ATP + D-gluconate => 6-Phospho-D-gluconate + ADP + proton  (cytosol)
   Genes: (WP_000108320.1 or BD68_RS04720) or (WP_000108320.1 or BD68_RS04720)

3. 6-phosphogluconate dehydratase, EC 4.2.1.12
   6-Phospho-D-gluconate => 2-Dehydro-3-deoxy-D-gluconate 6-phosphate + Water  (cytosol)
   Genes: 868138.3.2293_2.peg

4. 2-dehydro-3-deoxy-phosphogluconate aldolase, EC 4.1.2.14
   2-Dehydro-3-deoxy-D-gluconate 6-phosphate => Glyceraldehyde 3-phosphate + Pyruvate  (cytosol)

5. 2-Deoxy-D-ribose-5-phosphate acetaldehyde-lyase, EC 4.1.2.4
   2-deoxy-D-ribose 5-phosphate(2-) <=> Acetaldehyde + Glyceraldehyde 3-phosphate  (cytosol)
   Genes: BD68_RS21460

6. Transaldolase, EC 2.2.1.2
   Glyceraldehyde 3-phosphate + Sedoheptulose 7-phosphate <=> D-Erythrose 4-phosphate + D-Fructose 6-phosphate  (cytosol)
   Genes: 868138.3.258_41.peg or 868138.3.2996_41.peg

7. Sedoheptulose 1,7-bisphosphate D-glyceraldehyde-3-phosphate-lyase, EC 4.1.2.13
   Sedoheptulose 1,7-bisphosphate <=> Dihydroxyacetone phosphate + D-Erythrose 4-phosphate  (cytosol)
   Genes: BD68_RS07655 or BD68_RS11065 or WP_000440775.1

8. Transketolase, EC 2.2.1.1
   D-Erythrose 4-phosphate + D-xylulose 5-phosphate(2-) <=> D-Fructose 6-phosphate + Glyceraldehyde 3-phosphate  (cytosol)
   Genes: 868138.3.2997_42.peg or 868138.3.3382_42.peg or 868138.3.4498_42.peg

9. D-xylulose-5-phosphate:thiamin diphosphate glycolaldehydetransferase
   proton + Thiamine diphosphate + D-xylulose 5-phosphate(2-) <=> alpha,beta-Dihydroxyethyl-ThDP + Glyceraldehyde 3-phosphate  (cytosol)
   Genes: WP_000006814.1

10. Transketolase, EC 2.2.1.1
   alpha-D-Ribose 5-phosphate + D-xylulose 5-phosphate(2-) <=> Glyceraldehyde 3-phosphate + Sedoheptulose 7-phosphate  (cytosol)
   Genes: 868138.3.2997_42.peg or 868138.3.3382_42.peg or 868138.3.4498_42.peg

11. ATPSedoheptulose 7-phosphate 1-phosphotransferase, EC 2.7.1.11
   ATP + Sedoheptulose 7-phosphate => ADP + proton + Sedoheptulose 1,7-bisphosphate  (cytosol)
   Genes: BD68_RS02070

12. Phosphogluconate Dehydrogenase, EC 1.1.1.351, 1.1.1.44
   6-Phospho-D-gluconate + Nicotinamide adenine dinucleotide phosphate => Carbon dioxide + Nicotinamide adenine dinucleotide phosphate - reduced + D-ribulose 5-phosphate(2-)  (cytosol)
   Genes: 868138.3.2535_18.peg or 868138.3.2536_18.peg

13. Ribulose 5-Phosphate 3-Epimerase, EC 5.1.3.1
   D-ribulose 5-phosphate(2-) <=> D-xylulose 5-phosphate(2-)  (cytosol)
   Genes: WP_001339462.1 or WP_000816280.1 or BD68_RS04970

14. Ribose-5-Phosphate Isomerase, EC 5.3.1.6
   alpha-D-Ribose 5-phosphate <=> D-ribulose 5-phosphate(2-)  (cytosol)

15. Deoxyribokinase, EC 2.7.1.15
   ATP + 2-deoxy-D-ribose => 2-deoxy-D-ribose 5-phosphate(2-) + ADP + proton  (cytosol)
   Genes: BD68_RS21050 or WP_001339851.1 or BD68_RS02950 or WP_000285497.1

16. 2-Deoxy-D-Ribose 1-Phosphate 1, 5-Phosphomutase Ec:5.4.2.7
   2-Deoxy-D-ribose 1-phosphate <=> 2-deoxy-D-ribose 5-phosphate(2-)  (cytosol)
   Genes: (BD68_RS21450 or WP_000090650.1 or WP_000816471.1) or BD68_RS00570

17. glucose 6-phosphate dehydrogenase
   D-Glucose 6-phosphate + Nicotinamide adenine dinucleotide phosphate => 6-phospho-D-glucono-1,5-lactone + proton + Nicotinamide adenine dinucleotide phosphate - reduced  (cytosol)
   Genes: BD68_RS12460 or WP_000301727.1

18. 6-Phosphogluconolactonase, EC 3.1.1.31
   6-phospho-D-glucono-1,5-lactone + Water => 6-Phospho-D-gluconate + proton  (cytosol)
   Genes: 868138.3.1040_32.peg

19. Glucose dehydrogenase (ubiquinone-8 as acceptor), periplasmatic
   D-glucose [periplasm] + Water [periplasm] + Ubiquinone-8 [cytosol] => D-gluconate [periplasm] + proton [periplasm] + Ubiquinol-8 [cytosol]

20. beta-D-Glucose:quinone 1-oxoreductase (menaquinone)
   beta D-glucose + Menaquinone 8 <=> Gluconolactone + Menaquinol 8  (cytosol)
   Genes: 868138.3.378_17.peg

21. beta-D-Glucose:quinone 1-oxoreductase (ubiquinone), irreversible
   beta D-glucose + Ubiquinone-8 => Gluconolactone + Ubiquinol-8  (cytosol)
   Genes: 868138.3.378_17.peg

22. ATP:Sedoheptulose 1-Phosphotransferase, EC 2.7.1.3
   Sedoheptulose + ATP <=> Sedoheptulose 1-phosphate + ADP + proton  (cytosol)
   Genes: BD68_RS01750

23. L-idonate 5-dehydrogenase, EC 1.1.1.264
   5-Dehydro-D-gluconate + proton + Nicotinamide adenine dinucleotide - reduced <=> L-Idonate + Nicotinamide adenine dinucleotide  (cytosol)
   Genes: (WP_001197411.1 or BD68_RS22035) or (BD68_RS22035 or WP_001197411.1)

24. L-indonate 5-dehydrogenase (NADP), EC 1.1.1.264
   5-Dehydro-D-gluconate + proton + Nicotinamide adenine dinucleotide phosphate - reduced => L-Idonate + Nicotinamide adenine dinucleotide phosphate  (cytosol)
   Genes: (WP_001197411.1 or BD68_RS22035) or (BD68_RS22035 or WP_001197411.1)

25. Phosphopentomutase, EC 5.4.2.-, 5.4.2.2, 5.4.2.7
   alpha-D-Ribose 1-phosphate <=> alpha-D-Ribose 5-phosphate  (cytosol)
   Genes: (BD68_RS21450 or WP_000090650.1 or WP_000816471.1) or (WP_000775765.1 or BD68_RS14710) or BD68_RS00570

26. Phosphoribosylpyrophosphate Synthetase, EC 2.7.6.1
   ATP + alpha-D-Ribose 5-phosphate <=> AMP + proton + 5-Phospho-alpha-D-ribose 1-diphosphate  (cytosol)
   Genes: (BD68_RS15270 or WP_001298109.1) or WP_000226819.1

27. Ribokinase, EC 2.7.1.15
   ATP + D-ribose => ADP + proton + alpha-D-Ribose 5-phosphate  (cytosol)
   Genes: WP_000285497.1 or BD68_RS02950 or BD68_RS21050 or WP_001339851.1

28. D-Ribulokinase, EC 2.7.1.47
   ATP + D-ribulose => ADP + proton + D-ribulose 5-phosphate(2-)  (cytosol)
   Genes: (WP_000951866.1 or BD68_RS21060) or (BD68_RS11030 or WP_001195612.1)

29. L-ribulokinase (L-ribulose), EC 2.7.1.16
   ATP + L-Ribulose => ADP + proton + L-Ribulose 5-phosphate  (cytosol)
   Genes: BD68_RS21060 or WP_000951866.1

30. Xylulokinase, EC 2.7.1.17
   ATP + D-xylulose => ADP + proton + D-xylulose 5-phosphate(2-)  (cytosol)
   Genes: BD68_RS11140 or BD68_RS04055